Butanoate metabolism in Escherichia coli 2853500
Subsystem of AGORA2 Escherichia coli 2853500, a genome-scale metabolic model of Escherichia coli 2853500, version 2.01. It holds 11 reactions and 9 genes.

1. (S)-3-Hydroxybutanoyl-coa[c] 3-epimerase (3HBCOAE), EC 5.1.2.3
   (S)-3-hydroxybutanoyl-CoA(4-) ⇌ (R)-3-hydroxybutanoyl-CoA(4-)  (cytosol)
   Genes: (EC2853500_RS02750 or EC2853500_RS10145) or (EC2853500_RS10145 or EC2853500_RS02750)
   MetaNetX MNXR6494

2. (R)-3-Hydroxybutanoate:NAD+ oxidoreductase (BDH), EC 1.1.1.30
   (R)-3-hydroxybutyrate + NAD+ ⇌ Acetoacetate + H+ + NADH  (cytosol)
   Genes: EC2853500_RS07990
   MetaNetX MNXR943

3. Acetyl-CoA:acetoacetyl-CoA transferase, reversible (ACACCTr), EC 2.8.3.8
   Acetoacetyl-CoA + Acetate ⇌ Acetoacetate + Acetyl-CoA  (cytosol)
   Genes: EC2853500_RS13635 and EC2853500_RS13635
   MetaNetX MNXR340

4. (E)-Glutaconate CoA-transferase (2-hydroxyglutarate) (2HYDOGCOAT), EC 2.8.3.12
   2-hydroxyglutarate + Acetyl-CoA + H+ ⇌ 2-hydroxyglutaryl-CoA + Acetate  (cytosol)
   Genes: WP_024172100.1

5. Acetyl-CoA:butyrate-CoA transferase, reversible (BUTCTr), EC 2.8.3.8
   Acetate + Butanoyl-CoA ⇌ Acetyl-CoA + Butyrate  (cytosol)
   Genes: EC2853500_RS13635 and EC2853500_RS13635
   MetaNetX MNXR980

6. (E)-Glutaconate CoA-transferase (GCNTCOAT)
   Acetyl-CoA + Glutaconic acid + H+ ⇌ Acetate + Glutaconoyl-CoA  (cytosol)
   Genes: WP_024172100.1

7. glutaryl-CoA dehydrogenase (GLUTCOADH2), EC 1.3.8.6
   FAD + glutaryl-CoA(5-) + H+ → crotonoyl-CoA(4-) + CO2 + FADH2  (cytosol)
   MetaNetX MNXR83034

8. acyl-CoA dehydrogenase (butanoyl-CoA) (ACOAD1), EC 1.3.8.1
   crotonoyl-CoA(4-) + H+ + NADH ⇌ Butanoyl-CoA + NAD+  (cytosol)
   Genes: EC2853500_RS21380
   MetaNetX MNXR410

9. malate decarboxylating oxidoreductase (decarboxylating) (MALDDH), EC 1.1.1.83
   D-Malate + NAD+ → CO2 + NADH + Pyruvate  (cytosol)
   Genes: EC2853500_RS02705 and EC2853500_RS02705
   MetaNetX MNXR3382

10. succinate-semialdehyde dehydrogenase (NAD), reversible (SSALxr), EC 1.2.1.16, 1.2.1.24
   H2O + NAD+ + Succinic semialdehyde ⇌ 2 H+ + NADH + Succinate  (cytosol)
   Genes: EC2853500_RS15965
   MetaNetX MNXR4909

11. succinate-semialdehyde dehydrogenase (NADP), reversible (SSALyr), EC 1.2.1.16
   H2O + NADP+ + Succinic semialdehyde ⇌ 2 H+ + NADPH + Succinate  (cytosol)
   Genes: EC2853500_RS08370
   MetaNetX MNXR4910

Genes: WP_024172100.1, EC2853500_RS02750, EC2853500_RS10145, EC2853500_RS13635, EC2853500_RS21380, EC2853500_RS07990, EC2853500_RS02705, EC2853500_RS15965, EC2853500_RS08370